One subsystem of AGORA2 Enterococcus faecalis Com7, a genome-scale metabolic model of Enterococcus faecalis Com7, version 2.01: 4 reactions and 6 genes.

1. Citrate Lyase, EC 4.1.3.6
   Citrate => Acetate + Oxaloacetate  (cytosol)
   Genes: WOI_RS03635 or WOI_RS03630 or WOI_RS03640
   Rhea 10763; KEGG R00362; MetaNetX MNXR96731

2. Malate Dehydrogenase, EC 1.1.1.299, 1.1.1.37
   L-malate + NAD+ <=> H+ + NADH + Oxaloacetate  (cytosol)
   Genes: 1169306.3.234_38.peg or 1169306.3.482_38.peg
   Rhea 21435; KEGG R00342; MetaNetX MNXR101439

3. fumarate reductase, EC 1.3.99.1
   Fumarate + Ubiquinol-8 => Ubiquinone-8 + Succinate  (cytosol)

4. succinate dehydrogenase, EC 1.3.5.2
   FAD + Succinate <=> FADH2 + Fumarate  (cytosol)
   Genes: WOI_RS14415
   MetaNetX MNXR82874

Genes: WOI_RS03635, WOI_RS03630, WOI_RS03640, 1169306.3.234_38.peg, 1169306.3.482_38.peg, WOI_RS14415

Subsystem: Citric acid cycle